68892.124 (emmamglass/ProbioticsAndWomensHealth): Drug metabolism - cytochrome P450
Organism: Streptococcus infantis
4 reactions and 3 genes.
The model file names no subsystems; reactions are grouped by the subsystem or pathway that their identifiers have in BiGG, VMH, KEGG or MetaCyc, so a group may be only a fragment of its pathway.
The model names genes by KEGG entries, such as sas:SAS0873. These are probably homologs, not this organism's own genes.

1. 4-Glutathionyl Cyclophosphamide Hydrolase, EC 2.5.1.18
   Aldophosphamide + GSH <=> 4-Glutathionyl cyclophosphamide + H2O  (cytosol)
   Genes: sas:SAS0873

2. 2-phenyl-1,3-propanediol monocarbamate:NAD+ oxidoreductase, EC 1.1.1.1
   2-Phenyl-1,3-propanediol monocarbamate + NAD <=> 3-Carbamoyl-2-phenylpropionaldehyde + NADH + H+  (cytosol)
   Genes: spn:SP_1855 or std:SPPN_10495

3. 4-hydroxy-5-phenyltetrahydro-1,3-oxazin-2-one:NAD+ oxidoreductase, EC 1.1.1.1
   4-Hydroxy-5-phenyltetrahydro-1,3-oxazin-2-one + NAD => 5-Phenyl-1,3-oxazinane-2,4-dione + NADH + H+  (cytosol)
   Genes: spn:SP_1855 or std:SPPN_10495

4. alcophosphamide:NAD+ oxidoreductase, EC 1.1.1.1
   NADH + H+ + Aldophosphamide <=> Alcophosphamide + NAD  (cytosol)
   Genes: spn:SP_1855 or std:SPPN_10495

Genes: sas:SAS0873, spn:SP_1855, std:SPPN_10495